Transport, Outer Membrane in an organism or community that the file does not name
Subsystem of 230 (emmaatlls/git_repository_emma), a genome-scale metabolic model of an organism or community that the file does not name. It holds 39 reactions and 16 genes.
The model file names no subsystems; reactions are grouped by the subsystem or pathway that their identifiers have in BiGG, VMH, KEGG or MetaCyc, so a group may be only a fragment of its pathway.

1. 3-methylbutanoic acid transport via diffusion (extracellular to periplasm) (3MBtex)
   3-Methylbutanoic acid [extracellular space] <=> 3-Methylbutanoic acid [periplasm]
   Genes: OLAFBI_02349 or OLAFBI_02886

2. 4-hydroxybenzaldehyde transport via diffusion (extracellular to periplasm) (4HBALDtex)
   4-Hydroxybenzaldehyde [extracellular space] <=> 4-Hydroxybenzaldehyde [periplasm]
   Genes: OLAFBI_02349 or OLAFBI_02886

3. 4-Hydroxybenzoate transport (extracellular) (4HBZtex)
   4-Hydroxybenzoate [extracellular space] <=> 4-Hydroxybenzoate [periplasm]
   Genes: OLAFBI_02349 or OLAFBI_02886

4. Arsenate transporter (extracellular to periplasm) (ASO4tex)
   Arsenate [extracellular space] <=> Arsenate [periplasm]
   Genes: OLAFBI_02349 or OLAFBI_02886

5. Benzoate transport via diffusion (extracellular to periplasm) (BZtex)
   Benzoate [extracellular space] <=> Benzoate [periplasm]
   Genes: OLAFBI_02349 or OLAFBI_02886

6. Chloramphenicol transport via TolC system (CMtpp)
   Chloramphenicol [periplasm] + H+ [periplasm] => Chloramphenicol [extracellular space] + H+ [cytosol]
   Genes: OLAFBI_02949 or (OLAFBI_01848 and OLAFBI_02949) or (OLAFBI_01233 and OLAFBI_01234 and OLAFBI_01530) or (OLAFBI_01848 and OLAFBI_02949 and OLAFBI_02951)

7. Co transport via diffusion (extracellular to periplasm) (COt_1)
   Carbon monoxide [extracellular space] <=> Carbon monoxide [periplasm]
   Genes: none (spontaneous)

8. Cupper transport via ton system  extracellular (CU2tonex)
   Copper [extracellular space] + H+ [periplasm] => Copper [periplasm] + H+ [cytosol]
   Genes: OLAFBI_02606

9. Doxorubicin transport via TolC system (DOXRBCNtpp)
   Doxorubicin [periplasm] + H+ [periplasm] => Doxorubicin [extracellular space] + H+ [cytosol]
   Genes: OLAFBI_02949 or (OLAFBI_01848 and OLAFBI_02949)

10. Ferric-dicitrate transport via ton system (extracellular) (FE3DCITtonex)
   Fe(III)dicitrate [extracellular space] + H+ [periplasm] => Fe(III)dicitrate [periplasm] + H+ [cytosol]
   Genes: OLAFBI_02606 or (OLAFBI_02606 and OLAFBI_02800) or (OLAFBI_02606 and OLAFBI_04629)

11. Fe-enterobactin transport via ton system (extracellular) (FEENTERtonex)
   Fe-enterobactin [extracellular space] + H+ [periplasm] => Fe-enterobactin [periplasm] + H+ [cytosol]
   Genes: OLAFBI_02606 or (OLAFBI_01060 and OLAFBI_02606) or (OLAFBI_02606 and OLAFBI_03357) or (OLAFBI_02606 and OLAFBI_04589)

12. Fusidic acid transport via TolC system (FUSAtpp)
   Fusidic acid [periplasm] + H+ [periplasm] => Fusidic acid [extracellular space] + H+ [cytosol]
   Genes: OLAFBI_02949 or (OLAFBI_01848 and OLAFBI_02949)

13. Guanine transport via diffusion (extracellular to periplasm) (GUAtex)
   Guanine [extracellular space] <=> Guanine [periplasm]
   Genes: OLAFBI_02349 or OLAFBI_02886

14. Oxalate:Formate antiporter (extracellular to periplasm) (OXFOtex)
   Oxalate [extracellular space] <=> Oxalate [periplasm]
   Genes: OLAFBI_02349 or OLAFBI_02886

15. Heme ton dependend transport system  extracellular to periplasm (PHEMEtonex)
   H+ [periplasm] + Protoheme [extracellular space] => H+ [cytosol] + Protoheme [periplasm]
   Genes: OLAFBI_02606

16. Pentanoate transport via diffusion (extracellular to periplasm) (PTAtex)
   Pentanoate [extracellular space] <=> Pentanoate [periplasm]
   Genes: OLAFBI_02349 or OLAFBI_02886

17. Salmochelin S4 Fe III transport via ton system extracellular (SALCHS4FEtonex)
   H+ [periplasm] + Salmochelin-S4-Fe-III [extracellular space] => H+ [cytosol] + Salmochelin-S4-Fe-III [periplasm]
   Genes: (OLAFBI_01060 and OLAFBI_02606) or (OLAFBI_02341 and OLAFBI_02606) or (OLAFBI_02606 and OLAFBI_02956) or (OLAFBI_02606 and OLAFBI_03357) or (OLAFBI_02606 and OLAFBI_04629)

18. Siroheme ton dependend transport system  extracellular to periplasm (SHEMEtonex)
   H+ [periplasm] + Siroheme [extracellular space] => H+ [cytosol] + Siroheme [periplasm]
   Genes: OLAFBI_02606

19. Toluene  outer membrane porin transport (TOLtex)
   Toluene [extracellular space] <=> Toluene [periplasm]
   Genes: OLAFBI_02349 or OLAFBI_02886

20. Tetracycline transport via TolC system (TTRCYCtpp)
   H+ [periplasm] + Tetracycline [periplasm] => H+ [cytosol] + Tetracycline [extracellular space]
   Genes: OLAFBI_02949 or (OLAFBI_01848 and OLAFBI_02949) or (OLAFBI_01233 and OLAFBI_01234 and OLAFBI_01530) or (OLAFBI_01848 and OLAFBI_02949 and OLAFBI_02951)

21. Novobiocin transport via diffusion (extracellular to periplasm) (NOVBCNtex)
   Novobiocin [extracellular space] <=> Novobiocin [periplasm]
   Genes: none (spontaneous)

22. Novobiocin transport via TolC system (NOVBCNtpp)
   H+ [periplasm] + Novobiocin [periplasm] => H+ [cytosol] + Novobiocin [extracellular space]
   Genes: OLAFBI_02949 or (OLAFBI_01848 and OLAFBI_02949)

Boundary reactions, extracellular space, leaves the system: 1,4-alpha-D-glucan; Maltose; 2 4 6 Trinitrotoluene.

Boundary reactions, extracellular space, both ways: 3-Oxoadipate; Adenosine; Ampicillin; Catechol; Creatine cytosol; Deoxyadenosine; Deoxycytidine; Deoxyuridine; Bicarbonate; M-Xylene; P-methyltoluene; Uridine.

Boundary reactions, periplasm, both ways: Indole 3 acetate; 3 Hydroxytetradecanoic acid.